Pantothenate and CoA metabolism in Saccharomyces cerevisiae S288C
Subsystem of iFF708 (Sophlechim/Modelagem-in-silico-de-plataformas-microbianas-em-escala-gen-mica), a genome-scale metabolic model of Saccharomyces cerevisiae S288C. It holds 18 reactions and 9 genes.

- 5,10-methylenetetrahydrofolate_C20H23N7O6 + 3-methyl-2-oxobutanoate_C5H8O3 -> 2-dehydropantoate_C6H10O4 + tetrahydrofolate_C19H23N7O6 in the cytosol. 3-methyl-2-oxobutanoate hydroxymethyltransferase (EC 2.1.2.11), encoded by ECM31.
- NADPH_C21H30N7O17P3 + 2-dehydropantoate_C6H10O4 -> NADP(+)_C21H28N7O17P3 + (R)-pantoate_C6H12O4 in the cytosol. 2-dehydropantoate 2-reductase (EC 1.1.1.169), encoded by PAN5.
- (R)-pantoate_C6H12O4 + ATP_C10H16N5O13P3 + beta-alanine_C3H7NO2 -> diphosphate_H4O7P2 + (R)-pantothenate_C9H17NO5 + AMP_C10H14N5O7P in the cytosol. Pantoate--beta-alanine ligase (EC 6.3.2.1), encoded by PAN6.
- (R)-pantothenate_C9H17NO5 + ATP_C10H16N5O13P3 -> (R)-4'-phosphopantothenate_C9H18NO8P + ADP_C10H15N5O10P2 in the cytosol. Pantothenate kinase (EC 2.7.1.33), encoded by CAB1.
- 7,8-diaminononanoate_C9H20N2O2 + ATP_C10H16N5O13P3 + CO2_CO2 <-> dethiobiotin_C10H18N2O3 + phosphate_H3O4P + ADP_C10H15N5O10P2 in the cytosol. Dethiobiotin synthetase (EC 6.3.3.3), encoded by BIO4.
- dethiobiotin_C10H18N2O3 + H2S_H2S + 2 NAD(+)_C21H27N7O14P2 + ATP_C10H16N5O13P3 <-> diphosphate_H4O7P2 + 2 NADH_C21H29N7O14P2 + AMP_C10H14N5O7P + biotin_C10H16N2O3S in the cytosol. Biotin synthase (EC 2.8.1.6), encoded by BIO2.
- CTP_C9H16N3O14P3 + (R)-4'-phosphopantothenate_C9H18NO8P + L-cysteine_C3H7NO2S -> N-((R)-4'-phosphopantothenoyl)-L-cysteine_C12H23N2O8PS + diphosphate_H4O7P2 + CMP_C9H14N3O8P in the cytosol. Phosphopantothenate-cysteine ligase (EC 6.3.2.5), no gene assigned.
- N-((R)-4'-phosphopantothenoyl)-L-cysteine_C12H23N2O8PS -> pantetheine 4'-phosphate_C11H23N2O7PS + CO2_CO2 in the cytosol. Phosphopantothenate-cysteine decarboxylase (EC 4.1.1.36), no gene assigned.
- pimeloyl-CoA_C28H46N7O19P3S + L-alanine_C3H7NO2 <-> 8-amino-7-oxononanoate_C9H17NO3 + coenzyme A_C21H36N7O16P3S + CO2_CO2 in the cytosol. 8-amino-7-oxononanoate synthase (EC 2.3.1.47), no gene assigned.
- 8-amino-7-oxononanoate_C9H17NO3 + S-adenosyl-L-methionine_C15H22N6O5S <-> 7,8-diaminononanoate_C9H20N2O2 + S-adenosyl-4-methylthio-2-oxobutanoate_C15H19N5O6S in the cytosol. Adenosylmethionine-8-amino-7-oxononanoate aminotransferase (EC 2.6.1.62), encoded by BIO3.
- coenzyme A_C21H36N7O16P3S -> adenosine 3',5'-bisphosphate_C10H15N5O10P2 + acyl-carrier protein_HSR in the cytosol. Mitochondrial holo-[acyl-carrier-protein] synthase (EC 2.7.8.7), encoded by PPT2.
- pantetheine 4'-phosphate_C11H23N2O7PS + ATP_C10H16N5O13P3 -> dephospho-CoA_C21H35N7O13P2S + diphosphate_H4O7P2 in the cytosol. Phospho-pantethiene adenylyltransferase (EC 2.7.7.3), no gene assigned.
- dephospho-CoA_C21H35N7O13P2S + ATP_C10H16N5O13P3 -> coenzyme A_C21H36N7O16P3S + ADP_C10H15N5O10P2 in the cytosol. Dephosphocoa kinase (EC 2.7.1.24), no gene assigned.
- 3 malonyl-CoA_C24H38N7O19P3S -> 2 coenzyme A_C21H36N7O16P3S + pimeloyl-CoA_C28H46N7O19P3S + 2 CO2_CO2 in the cytosol. Hypothetical enzyme, no gene assigned.
- L-aspartate_C4H7NO4 -> beta-alanine_C3H7NO2 + CO2_CO2 in the cytosol. Aspartate alpha-decarboxylase (EC 4.1.1.11), no gene assigned.
- pantetheine 4'-phosphate_C11H23N2O7PS + ATP_C10H16N5O13P3 -> diphosphate_H4O7P2 + dephospho-CoA_C21H35N7O13P2S in the mitochondrion. Phospho-pantethiene adenylyltransferase (EC 2.7.7.3), no gene assigned.
- ATP_C10H16N5O13P3 + dephospho-CoA_C21H35N7O13P2S -> ADP_C10H15N5O10P2 + coenzyme A_C21H36N7O16P3S in the mitochondrion. Dephosphocoa kinase (EC 2.7.1.24), no gene assigned.
- 2-dehydropantoate_C6H10O4 + NADPH_C21H30N7O17P3 -> NADP(+)_C21H28N7O17P3 + (R)-pantoate_C6H12O4 in the mitochondrion. Ketol-acid reductoisomerase, mitochondrial (EC 1.1.1.86), encoded by ILV5.